AGORA 1.03 Campylobacter rectus RM3267: Exchange/demand reaction
Organism: Campylobacter rectus RM3267
100 reactions and 99 genes.

- ATP + Water → ADP + proton + hydrogenphosphate in the cytosol. Demand for ATP, Cytosolic, no gene assigned.
- → DNA replication in the cytosol. DNA replication, encoded by (g.2258.peg.2593 or g.2258.peg.2934) and g.2258.peg.1164 and (g.2258.peg.1865 or g.2258.peg.853) and unknown gene and g.2258.peg.995 and unknown genes and g.2258.peg.1181 and unknown genes and g.2258.peg.2749 and g.2258.peg.936 and (g.2258.peg.917 or g.2258.peg.135) and unknown gene and g.2258.peg.1415 and unknown genes and g.2258.peg.1045 and unknown genes and g.2258.peg.1795 and unknown gene.
- → Protein biosynthesis in the cytosol. Protein biosynthesis, encoded by unknown gene and g.2258.peg.681 and g.2258.peg.1770 and g.2258.peg.327 and g.2258.peg.210 and g.2258.peg.2924 and g.2258.peg.204 and g.2258.peg.65 and g.2258.peg.2544 and g.2258.peg.585 and g.2258.peg.1200 and g.2258.peg.978 and g.2258.peg.214 and g.2258.peg.398 and g.2258.peg.2450 and g.2258.peg.2561 and g.2258.peg.691 and g.2258.peg.3031 and g.2258.peg.25 and g.2258.peg.279 and g.2258.peg.1685 and g.2258.peg.2384 and g.2258.peg.484 and g.2258.peg.1788 and g.2258.peg.242 and unknown gene and g.2258.peg.677 and g.2258.peg.2270 and g.2258.peg.1227 and g.2258.peg.2283 and g.2258.peg.2732 and g.2258.peg.363 and g.2258.peg.2085 and g.2258.peg.2517 and g.2258.peg.253 and g.2258.peg.34 and g.2258.peg.73 and g.2258.peg.2018 and g.2258.peg.329 and g.2258.peg.282 and g.2258.peg.15 and g.2258.peg.1962 and g.2258.peg.239 and g.2258.peg.1436 and g.2258.peg.212 and g.2258.peg.582 and g.2258.peg.1992 and g.2258.peg.1258 and g.2258.peg.463 and g.2258.peg.633 and g.2258.peg.63 and g.2258.peg.2171 and g.2258.peg.2466 and g.2258.peg.1107 and g.2258.peg.2289 and g.2258.peg.492 and g.2258.peg.644 and g.2258.peg.781 and g.2258.peg.3022 and unknown gene and g.2258.peg.640 and g.2258.peg.2679 and g.2258.peg.74 and g.2258.peg.2264 and g.2258.peg.2097 and g.2258.peg.800 and g.2258.peg.2647 and g.2258.peg.758 and g.2258.peg.869 and (g.2258.peg.2733 or g.2258.peg.511) and g.2258.peg.664 and g.2258.peg.2275 and g.2258.peg.277 and g.2258.peg.1050 and g.2258.peg.1129 and g.2258.peg.76 and g.2258.peg.966.
- → RNA transcription in the cytosol. RNA transcription, encoded by g.2258.peg.2415 and unknown gene and g.2258.peg.1513 and g.2258.peg.206 and g.2258.peg.1590 and unknown gene and g.2258.peg.718 and g.2258.peg.2502 and g.2258.peg.1048 and g.2258.peg.1948 and g.2258.peg.250 and unknown gene and g.2258.peg.2961.
Boundary reactions, cytosol, leaves the system: 5-deoxyribose; L-homocysteine.
Boundary reactions, cytosol, both ways: 4,5-dihydroxy-2,3-pentanedione; Produced biomass.
Boundary reactions, extracellular space, both ways: meso-2,6-Diaminoheptanedioate; 2-Demethylmenaquinone 8; L-cysteate(1-); acetate; Adenine; L-argininium(1+); L-asparagine; L-aspartate(1-); butanesulfonate; calcium(2+); Cadmium; L-cysteinylglycine; Choline; Citrate; Chloride; carbon dioxide; Co2+; L-Carnitine; cytosine; crotonobetaine; Cu2+; Cytidine; 2-deoxyadenosine; Deoxyguanosine; ethanesulfonate; Fe2+; Fe3+; Folate; Fumarate; gamma-butyrobetaine; glycolaldehyde; L-glutamine; Glycine; Oxidized glutathione; Guanine; proton; Water; Hydrogen sulfide; hexanesulfonate; Hg2+; Hypoxanthine; L-isoleucine; indole-3-acetate; Isethionic acid; potassium; L-leucine; L-lysinium(1+); (S)-malate(2-); D-Methionine; L-methionine; L-methionine-R-sulfoxide; L-Methionine Sulfoxide; magnesium; Mn2+; 3-(n-Morpholino)Propanesulfonic Acid; methanesulfonate; Nitrogen; Nitrous oxide; Sodium; Nicotinate; Ammonium; Nitrite; Nitrate; O2; octadecanoate (n-C18:0); octadecenoate (n-C18:1); Ornithine; Lead; L-phenylalanine; Protoheme; hydrogenphosphate; propionate; Diphosphate; L-proline; Pyridoxamine; Pyridoxal; Pyridoxine; Ubiquinone-8; Siroheme; sulfate; Spermidine; Succinate; sulfoacetate; Taurine; Thiamin; Thymidine; thiosulfate(2-); tetradecanoate (n-C14:0); uracil; Uridine; L-valine; Zinc.